AGORA2 Eubacterium rectale ERR1022482: Histidine metabolism
Organism: Eubacterium rectale ERR1022482
10 reactions and 10 genes.

1. ATP phosphoribosyltransferase, EC 2.4.2.17
   ATP + 5-Phospho-alpha-D-ribose 1-diphosphate => Diphosphate + 1-(5-Phosphoribosyl)-ATP  (cytosol)
   Genes: ERR1022482.contigs.RAST.CDS.2799 or (ERR1022482.contigs.RAST.CDS.2800 and unknown gene)

2. phosphoribosyl-ATP pyrophosphatase, EC 3.6.1.31
   H2O + 1-(5-Phosphoribosyl)-ATP => H+ + Diphosphate + 1-(5-Phosphoribosyl)-AMP  (cytosol)
   Genes: ERR1022482.contigs.RAST.CDS.2796 and ERR1022482.contigs.RAST.CDS.2796

3. phosphoribosyl-AMP cyclohydrolase, EC 3.5.4.19
   H2O + 1-(5-Phosphoribosyl)-AMP => 1-(5-Phosphoribosyl)-5-[(5-phosphoribosylamino)methylideneamino]imidazole-4-carboxamide  (cytosol)
   Genes: ERR1022482.contigs.RAST.CDS.2796 and ERR1022482.contigs.RAST.CDS.2796

4. 1-(5-phosphoribosyl)-5-[(5-phosphoribosylamino)methylideneamino)imidazole-4-carboxamide isomerase, EC 5.3.1.16
   1-(5-Phosphoribosyl)-5-[(5-phosphoribosylamino)methylideneamino]imidazole-4-carboxamide <=> 5-[(5-phospho-1-deoxyribulos-1-ylamino)methylideneamino]-1-(5-phosphoribosyl)imidazole-4-carboxamide  (cytosol)
   Genes: ERR1022482.contigs.RAST.CDS.2796 or ERR1022482.contigs.RAST.CDS.552

5. Imidazole-glycerol-3-phosphate synthase, EC 2.4.2.-
   L-glutamine + 5-[(5-phospho-1-deoxyribulos-1-ylamino)methylideneamino]-1-(5-phosphoribosyl)imidazole-4-carboxamide => 5-Amino-1-(5-Phospho-D-ribosyl)imidazole-4-carboxamide + D-erythro-1-(Imidazol-4-yl)glycerol 3-phosphate + L-glutamate + H+  (cytosol)
   Genes: ERR1022482.contigs.RAST.CDS.1639 and ERR1022482.contigs.RAST.CDS.1638

6. imidazoleglycerol-phosphate dehydratase, EC 4.2.1.19
   D-erythro-1-(Imidazol-4-yl)glycerol 3-phosphate => H2O + 3-(Imidazol-4-yl)-2-oxopropyl phosphate  (cytosol)
   Genes: ERR1022482.contigs.RAST.CDS.2797

7. Histidinol-phosphate aminotransferase (EC 2.6.1.9)
   2-Oxoglutarate + L-Histidinol phosphate <=> L-glutamate + 3-(Imidazol-4-yl)-2-oxopropyl phosphate  (cytosol)
   Genes: ERR1022482.contigs.RAST.CDS.2443 and unknown gene

8. histidinol-phosphatase, EC 3.1.3.15
   H2O + L-Histidinol phosphate => L-Histidinol + phosphate  (cytosol)
   Genes: ERR1022482.contigs.RAST.CDS.1581

9. L-histidinol:NAD+ oxidoreductase
   L-Histidinol + NAD+ <=> H+ + L-Histidinal + NADH  (cytosol)
   Genes: ERR1022482.contigs.RAST.CDS.2798

10. L-histidinal:NAD+ oxidoreductase
   H2O + L-Histidinal + NAD+ => 2 H+ + L-histidine + NADH  (cytosol)
   Genes: ERR1022482.contigs.RAST.CDS.2798

Genes: ERR1022482.contigs.RAST.CDS.2799, ERR1022482.contigs.RAST.CDS.2800, ERR1022482.contigs.RAST.CDS.2798, ERR1022482.contigs.RAST.CDS.1581, ERR1022482.contigs.RAST.CDS.2443, ERR1022482.contigs.RAST.CDS.1639, ERR1022482.contigs.RAST.CDS.1638, ERR1022482.contigs.RAST.CDS.2797, ERR1022482.contigs.RAST.CDS.2796, ERR1022482.contigs.RAST.CDS.552